LF82 (PaulineGHG/aucomana): UDP-N-acetylmuramoyl-pentapeptide biosynthesis I (meso-diaminopimelate containing)
Organism: an organism or community that the file does not name
8 reactions and 9 genes.

1. D-alanine--D-alanine ligase B (DALADALALIG-RXN)
   2 D-alanine + ATP → H+ + D-alanyl-D-alanine + phosphate + ADP  (cytosol)
   Genes: (LF82_0456) or (LF82_0455)

2. UDP-N-acetylmuramoyl-L-alanyl-D-glutamyl-meso-2,6-diaminopimelate ligase (UDP-NACMURALGLDAPAALIG-RXN)
   UDP-N-acetyl-α-D-muramoyl-L-alanyl-γ-D-glutamyl-meso-2,6-diaminopimelate + ATP + D-alanyl-D-alanine → H+ + UDP-N-acetyl-α-D-muramoyl-L-alanyl-γ-D-glutamyl-meso-2,6-diaminopimeloyl-D-alanyl-D-alanine + phosphate + ADP  (cytosol)
   Genes: LF82_1420

3. glutamate racemase (GLUTRACE-RXN)
   L-glutamate ⇌ D-glutamate  (cytosol)
   Genes: LF82_1422

4. UDP-N-acetylmuramoylalanine--D-glutamate ligase (UDP-NACMURALA-GLU-LIG-RXN)
   UDP-N-acetyl-α-D-muramoyl-L-alanine + ATP + D-glutamate → UDP-N-acetyl-α-D-muramoyl-L-alanyl-D-glutamate + phosphate + ADP + H+  (cytosol)
   Genes: LF82_1418

5. UDP-N-acetylmuramoyl-L-alanyl-D-glutamate:meso-2,6- (UDP-NACMURALGLDAPLIG-RXN)
   UDP-N-acetyl-α-D-muramoyl-L-alanyl-D-glutamate + ATP + meso-diaminopimelate → ADP + UDP-N-acetyl-α-D-muramoyl-L-alanyl-γ-D-glutamyl-meso-2,6-diaminopimelate + phosphate + H+  (cytosol)
   Genes: LF82_1419

6. UDP-N-acetylglucosamine 1-carboxyvinyltransferase (UDPNACETYLGLUCOSAMENOLPYRTRANS-RXN)
   UDP-N-acetyl-α-D-glucosamine + phosphoenolpyruvate → UDP-N-acetyl-α-D-glucosamine-enolpyruvate + phosphate  (cytosol)
   Genes: LF82_1415

7. UDP-N-acetylmuramate:NADP+ oxidoreductase (UDPNACETYLMURAMATEDEHYDROG-RXN)
   H+ + NADPH + UDP-N-acetyl-α-D-glucosamine-enolpyruvate → NADP+ + UDP-N-acetyl-α-D-muramate  (cytosol)
   Genes: LF82_1416

8. UDP-N-acetylmuramate--L-alanine ligase (UDP-NACMUR-ALA-LIG-RXN)
   L-alanine + ATP + UDP-N-acetyl-α-D-muramate → H+ + UDP-N-acetyl-α-D-muramoyl-L-alanine + phosphate + ADP  (cytosol)
   Genes: LF82_1417

Genes: LF82_0456, LF82_0455, LF82_1422, LF82_1417, LF82_1418, LF82_1420, LF82_1419, LF82_1415, LF82_1416